L-lysine biosynthesis II in an organism or community that the file does not name
Subsystem of IAI1 (AuReMe/MeneVal), a genome-scale metabolic model of an organism or community that the file does not name. It holds 6 reactions and 10 genes.

1. aspartate-semialdehyde dehydrogenase, NAD(P)-binding
   NADP+ + L-aspartate 4-semialdehyde + phosphate <=> L-aspartyl-4-phosphate + NADPH + H+  (cytosol)
   Genes: (ECIAI1_2396) or (ECIAI1_3579)

2. fused aspartokinase I; homoserine dehydrogenase I
   L-aspartate + ATP => L-aspartyl-4-phosphate + ADP  (cytosol)
   Genes: (ECIAI1_4149) or (ECIAI1_0002) or (ECIAI1_4249) or (ECIAI1_2509)

3. diaminopimelate epimerase
   L,L-diaminopimelate <=> meso-diaminopimelate  (cytosol)
   Genes: ECIAI1_4000

4. diaminopimelate decarboxylase, PLP-binding
   meso-diaminopimelate + H+ => L-lysine + CO2  (cytosol)
   Genes: ECIAI1_2948

5. dihydrodipicolinate synthase
   pyruvate + L-aspartate 4-semialdehyde => (2S,4S)-4-hydroxy-2,3,4,5-tetrahydrodipicolinate + H2O + H+  (cytosol)
   Genes: ECIAI1_2529

6. dihydrodipicolinate reductase
   (2S,4S)-4-hydroxy-2,3,4,5-tetrahydrodipicolinate + NAD(P)H + H+ => (S)-2,3,4,5-tetrahydrodipicolinate + NAD(P)+ + H2O  (cytosol)
   Genes: ECIAI1_0032